One subsystem of Lactobacillus paracasei subsp. tolerans Lpl7 (Tjmoutinho/Lactobacillus), a genome-scale metabolic model of Lacticaseibacillus paracasei subsp. tolerans Lpl7: 3 reactions and 2 genes.
The model file names no subsystems; reactions are grouped by the subsystem or pathway that their identifiers have in BiGG, VMH, KEGG or MetaCyc, so a group may be only a fragment of its pathway.

1. ATP:riboflavin 5'-phosphotransferase, EC 2.7.1.26
   ATP + Riboflavin <-> ADP + FMN + H+  (cytosol)
   Genes: 1256230_._3_._peg_._282 and 1256230_._3_._peg_._282

2. ATP:FMN adenylyltransferase, EC 2.7.7.2
   ATP + FMN -> PPi + FAD  (cytosol)
   Genes: 1256230_._3_._peg_._282 and 1256230_._3_._peg_._282

3. 2,5-Diamino-6-hydroxy-4-(5-phosphoribosylamino)-pyrimidine 2-aminohydrolase, EC 3.5.4.26
   H2O + H+ + 2,5-Diamino-6-(5'-phosphoribosylamino)-4-pyrimidineone -> NH3 + 5-Amino-6--5-phosphoribosylaminouracil  (cytosol)
   Genes: 1256230_._3_._peg_._663

Subsystem: Riboflavin metabolism